AGORA2 Escherichia coli DEC3F: Glycerophospholipid metabolism (part 2 of 2)
Organism: Escherichia coli DEC3F
205 reactions and 74 genes.

reaction | equation | compartment | EC | gene rule | PMID
anteisoheptadecanoyl-phosphatidylserine decarboxylase | H+ + Phosphatidylserine (14-methyl-hexadecanoyl, anteiso-C17) => CO2 + Phosphatidylethanolamine (14-methyl-hexadecanoyl, anteiso-C17) | cytosol | 4.1.1.65 | BC72_RS00220 | -
isotetradecanoyl-glycerol-3-phosphate O-acyltransferase | Glycerol 3-phosphate + H+ + fa1coa,Iso-C14:0 CoA Isotetradecanoyl-CoA => 1-isotetradecanoyl-sn-glycerol 3-phosphate (12-methyl-tridecanoyl, iso-C14) + CoA | cytosol | 2.3.1.15 | (BC72_RS15430 or WP_001272796.1) or (BC72_RS16890 and BC72_RS05660) | -
isotetradecanoyl-1-acylglycerol-3-phosphate O-acyltransferase | 1-isotetradecanoyl-sn-glycerol 3-phosphate (12-methyl-tridecanoyl, iso-C14) + fa1coa,Iso-C14:0 CoA Isotetradecanoyl-CoA => CoA + H+ + 1,2-diisotetradecanoyl-sn-glycerol 3-phosphate (12-methyl-tridecanoyl, iso-C14) | cytosol | 2.3.1.51 | BC72_RS05855 or WP_001302735.1 or WP_000965712.1 | -
isotetradecanoyl-phosphatidate cytidylyltransferase | CTP + H+ + 1,2-diisotetradecanoyl-sn-glycerol 3-phosphate (12-methyl-tridecanoyl, iso-C14) => CDP-1,2-diisotetradecanoylglycerol (12-methyl-tridecanoyl, iso-C14) + Diphosphate | cytosol | 2.7.7.41 | BC72_RS14435 or BC72_RS22075 or WP_000890958.1 or WP_000922446.1 | -
isotetradecanoyl-CDPdiacylglycerolsn-glycerol-3-phosphate 3-phosphatidyltransferase | CDP-1,2-diisotetradecanoylglycerol (12-methyl-tridecanoyl, iso-C14) + Glycerol 3-phosphate => CMP + H+ + Phosphatidylglycerophosphate (12-methyltridecanoyl, iso-C14) | cytosol | 2.7.8.5 | BC72_RS14430 or WP_001160187.1 or BC72_RS11405 | -
isotetradecanoyl-Phosphatidylglycerophosphate phosphohydrolase | H2O + Phosphatidylglycerophosphate (12-methyltridecanoyl, iso-C14) => Phosphatidylglycerol (12-methyltridecanoyl, iso-C14) + phosphate | cytosol | 3.1.3.27 | (BC72_RS20985 or WP_000154043.1) or (BC72_RS13790 or WP_001256538.1) | -
isotetradecanoyl-CDPdiacylglycerol-serine O-phosphatidyltransferase | CDP-1,2-diisotetradecanoylglycerol (12-methyl-tridecanoyl, iso-C14) + L-serine => CMP + H+ + Phosphatidylserine (12-methyl-tridecanoyl, iso-C14) | cytosol | 2.7.8.8 | BC72_RS07855 | -
isotetradecanoyl-phosphatidylserine decarboxylase | H+ + Phosphatidylserine (12-methyl-tridecanoyl, iso-C14) => CO2 + Phosphatidylethanolamine (12-methyl-tridecanoyl, iso-C14) | cytosol | 4.1.1.65 | BC72_RS00220 | -
isopentadecanoyl-glycerol-3-phosphate O-acyltransferase | Glycerol 3-phosphate + H+ + fa3coa,Iso-C15:0 CoA Isopentadecanoyl-CoA => 1-isopentadecanoyl-sn-glycerol 3-phosphate (13-methyl-tetradecanoyl, iso-C15) + CoA | cytosol | 2.3.1.15 | (WP_001272796.1 or BC72_RS15430) or (BC72_RS16890 and BC72_RS05660) | -
isopentadecanoyl-1-acylglycerol-3-phosphate O-acyltransferase | 1-isopentadecanoyl-sn-glycerol 3-phosphate (13-methyl-tetradecanoyl, iso-C15) + fa3coa,Iso-C15:0 CoA Isopentadecanoyl-CoA => CoA + H+ + 1,2-diisopentadecanoyl-sn-glycerol 3-phosphate (13-methyl-tetradecanoyl, iso-C15) | cytosol | 2.3.1.51 | WP_001302735.1 or BC72_RS05855 or WP_000965712.1 | -
isopentadecanoyl-phosphatidate cytidylyltransferase | CTP + H+ + 1,2-diisopentadecanoyl-sn-glycerol 3-phosphate (13-methyl-tetradecanoyl, iso-C15) => CDP-1,2-diisopentadecanoylglycerol (13-methyl-tetradecanoyl, iso-C15) + Diphosphate | cytosol | 2.7.7.41 | WP_000922446.1 or WP_000890958.1 or BC72_RS22075 or BC72_RS14435 | -
isopentadecanoyl-CDPdiacylglycerolsn-glycerol-3-phosphate 3-phosphatidyltransferase | CDP-1,2-diisopentadecanoylglycerol (13-methyl-tetradecanoyl, iso-C15) + Glycerol 3-phosphate => CMP + H+ + Phosphatidylglycerophosphate (13-methyltetradecanoyl, iso-C15) | cytosol | 2.7.8.5 | WP_001160187.1 or BC72_RS14430 or BC72_RS11405 | -
isopentadecanoyl-Phosphatidylglycerophosphate phosphohydrolase | H2O + Phosphatidylglycerophosphate (13-methyltetradecanoyl, iso-C15) => Phosphatidylglycerol (13-methyltetradecanoyl, iso-C15) + phosphate | cytosol | 3.1.3.27 | (WP_000154043.1 or BC72_RS20985) or (BC72_RS13790 or WP_001256538.1) | -
isopentadecanoyl-CDPdiacylglycerol-serine O-phosphatidyltransferase | CDP-1,2-diisopentadecanoylglycerol (13-methyl-tetradecanoyl, iso-C15) + L-serine => CMP + H+ + Phosphatidylserine (13-methyl-tetradecanoyl, iso-C15) | cytosol | 2.7.8.8 | BC72_RS07855 | -
isopentadecanoyl-phosphatidylserine decarboxylase | H+ + Phosphatidylserine (13-methyl-tetradecanoyl, iso-C15) => CO2 + Phosphatidylethanolamine (13-methyl-tetradecanoyl, iso-C15) | cytosol | 4.1.1.65 | BC72_RS00220 | -
isohexadecanoyl-glycerol-3-phosphate O-acyltransferase | Glycerol 3-phosphate + H+ + fa6coa,Iso-C16:0 CoA Isohexadecanoyl-CoA => 1-isohexadecanoyl-sn-glycerol 3-phosphate (14-methyl-pentadecanoyl, iso-C16) + CoA | cytosol | 2.3.1.15 | (WP_001272796.1 or BC72_RS15430) or (BC72_RS05660 and BC72_RS16890) | -
isohexadecanoyl-1-acylglycerol-3-phosphate O-acyltransferase | 1-isohexadecanoyl-sn-glycerol 3-phosphate (14-methyl-pentadecanoyl, iso-C16) + fa6coa,Iso-C16:0 CoA Isohexadecanoyl-CoA => CoA + H+ + 1,2-diisohexadecanoyl-sn-glycerol 3-phosphate (14-methyl-pentadecanoyl, iso-C16) | cytosol | 2.3.1.51 | BC72_RS05855 or WP_001302735.1 or WP_000965712.1 | -
isohexadecanoyl-phosphatidate cytidylyltransferase | CTP + H+ + 1,2-diisohexadecanoyl-sn-glycerol 3-phosphate (14-methyl-pentadecanoyl, iso-C16) => CDP-1,2-diisohexadecanoylglycerol (14-methyl-pentadecanoyl, iso-C16) + Diphosphate | cytosol | 2.7.7.41 | BC72_RS22075 or BC72_RS14435 or WP_000922446.1 or WP_000890958.1 | -
isohexadecanoyl-CDPdiacylglycerolsn-glycerol-3-phosphate 3-phosphatidyltransferase | CDP-1,2-diisohexadecanoylglycerol (14-methyl-pentadecanoyl, iso-C16) + Glycerol 3-phosphate => CMP + H+ + Phosphatidylglycerophosphate (14-methylpentadecanoyl, iso-C16) | cytosol | 2.7.8.5 | WP_001160187.1 or BC72_RS14430 or BC72_RS11405 | -
isohexadecanoyl-Phosphatidylglycerophosphate phosphohydrolase | H2O + Phosphatidylglycerophosphate (14-methylpentadecanoyl, iso-C16) => Phosphatidylglycerol (14-methylpentadecanoyl, iso-C16) + phosphate | cytosol | 3.1.3.27 | (WP_000154043.1 or BC72_RS20985) or (WP_001256538.1 or BC72_RS13790) | -
isohexadecanoyl-CDPdiacylglycerol-serine O-phosphatidyltransferase | CDP-1,2-diisohexadecanoylglycerol (14-methyl-pentadecanoyl, iso-C16) + L-serine => CMP + H+ + Phosphatidylserine (14-methyl-pentadecanoyl, iso-C16) | cytosol | 2.7.8.8 | BC72_RS07855 | -
isohexadecanoyl-phosphatidylserine decarboxylase | H+ + Phosphatidylserine (14-methyl-pentadecanoyl, iso-C16) => CO2 + Phosphatidylethanolamine (14-methyl-pentadecanoyl, iso-C16) | cytosol | 4.1.1.65 | BC72_RS00220 | -
isoheptadecanoyl-glycerol-3-phosphate O-acyltransferase | Glycerol 3-phosphate + fa11coa, Iso-C17:0 CoA Isoheptadecanoyl-CoA => 1-isoheptadecanoyl-sn-glycerol 3-phosphate (15-methyl-hexadecanoyl, iso-C17) + CoA | cytosol | 2.3.1.15 | (BC72_RS15430 or WP_001272796.1) or (BC72_RS05660 and BC72_RS16890) | -
isoheptadecanoyl-1-acylglycerol-3-phosphate O-acyltransferase | 1-isoheptadecanoyl-sn-glycerol 3-phosphate (15-methyl-hexadecanoyl, iso-C17) + fa11coa, Iso-C17:0 CoA Isoheptadecanoyl-CoA => CoA + 1,2-diisoheptadecanoyl-sn-glycerol 3-phosphate (15-methyl-hexadecanoyl, iso-C17) | cytosol | 2.3.1.51 | WP_001302735.1 or BC72_RS05855 or WP_000965712.1 | -
isoheptadecanoyl-phosphatidate cytidylyltransferase | CTP + H+ + 1,2-diisoheptadecanoyl-sn-glycerol 3-phosphate (15-methyl-hexadecanoyl, iso-C17) => CDP-1,2-diisoheptadecanoylglycerol (15-methyl-hexadecanoyl, iso-C17) + Diphosphate | cytosol | 2.7.7.41 | BC72_RS22075 or BC72_RS14435 or WP_000922446.1 or WP_000890958.1 | -
isoheptadecanoyl-CDPdiacylglycerolsn-glycerol-3-phosphate 3-phosphatidyltransferase | CDP-1,2-diisoheptadecanoylglycerol (15-methyl-hexadecanoyl, iso-C17) + Glycerol 3-phosphate => CMP + H+ + Phosphatidylglycerophosphate (15-methyl-hexadecanoyl, iso-C17) | cytosol | 2.7.8.5 | BC72_RS14430 or WP_001160187.1 or BC72_RS11405 | -
isoheptadecanoyl-Phosphatidylglycerophosphate phosphohydrolase | H2O + Phosphatidylglycerophosphate (15-methyl-hexadecanoyl, iso-C17) => Phosphatidylglycerol (15-methyl-hexadecanoyl, iso-C17) + phosphate | cytosol | 3.1.3.27 | (BC72_RS20985 or WP_000154043.1) or (WP_001256538.1 or BC72_RS13790) | -
isoheptadecanoyl-CDPdiacylglycerol-serine O-phosphatidyltransferase | CDP-1,2-diisoheptadecanoylglycerol (15-methyl-hexadecanoyl, iso-C17) + L-serine => CMP + H+ + Phosphatidylserine (15-methyl-hexadecanoyl, iso-C17) | cytosol | 2.7.8.8 | BC72_RS07855 | -
isoheptadecanoyl-phosphatidylserine decarboxylase | H+ + Phosphatidylserine (15-methyl-hexadecanoyl, iso-C17) => CO2 + Phosphatidylethanolamine (15-methyl-hexadecanoyl, iso-C17) | cytosol | 4.1.1.65 | BC72_RS00220 | -
Glycerol-3-Phosphate Dehydrogenase (NAD) | Glycerol 3-phosphate + NAD+ <=> Dihydroxyacetone phosphate + H+ + NADH | cytosol | 1.1.1.94 | BC72_RS03135 or BC72_RS03135 | -
Alkaline Phosphatase | Dihydroxyacetone phosphate + H2O => glycerone + phosphate | cytosol | 3.1.3.1 | WP_000114286.1 or WP_000985542.1 | -
Acyl-CoA:glycerone-phosphate O-acyltransferase | Acyl coenzyme A + Dihydroxyacetone phosphate <=> 1-acylglycerone 3-phosphate(2-) + CoA + H+ | cytosol | - | WP_001122786.1 or BC72_RS15610 | -
glycerol-3-phosphate dehydrogenase (NADP) | Glycerol 3-phosphate + NADP+ => Dihydroxyacetone phosphate + H+ + NADPH | cytosol | 1.1.1.94 | BC72_RS03135 or BC72_RS03135 | -
glycerol-3-phosphate dehydrogenase (ubiquinone-8) | Glycerol 3-phosphate + Ubiquinone-8 => Dihydroxyacetone phosphate + Ubiquinol-8 | cytosol | 1.1.99.5 | WP_001076195.1 or WP_000448121.1 | -
glycerol-3-phosphate dehydrogenase (menaquinone-8) | Glycerol 3-phosphate + Menaquinone 8 => Dihydroxyacetone phosphate + Menaquinol 8 | cytosol | 1.1.99.5 | BC72_RS04225 or ((WP_001209872.1 or BC72_RS09430) and (WP_000857257.1 or BC72_RS09435)) | -
glycerol-3-phosphate dehydrogenase (demethylmenaquinone-8) | 2-Demethylmenaquinone 8 + Glycerol 3-phosphate => 2-Demethylmenaquinol 8 + Dihydroxyacetone phosphate | cytosol | 1.1.99.5 | BC72_RS04225 or ((WP_000857257.1 or BC72_RS09435) and (WP_001209872.1 or BC72_RS09430)) | -
glycerol 3 phosphate dehydrogenase FAD irreversible | FAD + Glycerol 3-phosphate => Dihydroxyacetone phosphate + FADH2 | cytosol | - | (WP_001209872.1 or BC72_RS09430) or BC72_RS04225 or (WP_000857257.1 or BC72_RS09435) or (WP_000448121.1 or WP_001076195.1) | -
Glycerol:NADP+ Oxidoreductase | Glycerol + NADP+ <=> D-Glyceraldehyde + H+ + NADPH | cytosol | 1.1.1.72 | WP_001186359.1 | -
Phosphatidylserine syntase (n-C14:0) | CDP-1,2-ditetradecanoylglycerol + L-serine => CMP + H+ + phosphatidylserine (ditetradecanoyl, n-C14:0) | cytosol | 2.7.8.8 | BC72_RS07855 | -
Phosphatidylserine decarboxylase (n-C14:0) | H+ + phosphatidylserine (ditetradecanoyl, n-C14:0) => CO2 + phosphatidylethanolamine (ditetradecanoyl, n-C14:0) | cytosol | 4.1.1.65 | BC72_RS00220 | -
N-Acyl-L-amino-acid amidohydrolase | N-Acyl-L-amino acid + H2O <=> R total + H+ + L-2-Amino acid | cytosol | - | WP_001277793.1 | -
6-carboxyhexanoate-CoA ligase | ATP + CoA + Pimelate => AMP + Pimeloyl-CoA + Diphosphate | cytosol | 6.2.1.14 | - | -
diacylglycerol kinase (n-C12:0) | 1,2-Diacyl-sn-glycerol (didodecanoyl, n-C12:0) + ATP => ADP + H+ + 1,2-didodecanoyl-sn-glycerol 3-phosphate | cytosol | 2.7.1.107 | BC72_RS15425 or WP_000002907.1 | -
diacylglycerol kinase (n-C14:0) | 1,2-Diacyl-sn-glycerol (ditetradecanoyl, n-C14:0) + ATP => ADP + H+ + 1,2-ditetradecanoyl-sn-glycerol 3-phosphate | cytosol | 2.7.1.107 | WP_000002907.1 or BC72_RS15425 | -
diacylglycerol kinase (n-C14:1) | 1,2-Diacyl-sn-glycerol (ditetradec-7-enoyl, n-C14:1) + ATP => ADP + H+ + 1,2-ditetradec-7-enoyl-sn-glycerol 3-phosphate | cytosol | 2.7.1.107 | BC72_RS15425 or WP_000002907.1 | -
diacylglycerol kinase (n-C16:0) | 1,2-Diacyl-sn-glycerol (dihexadecanoyl, n-C16:0) + ATP => ADP + H+ + 1,2-dihexadecanoyl-sn-glycerol 3-phosphate | cytosol | 2.7.1.107 | BC72_RS15425 or WP_000002907.1 | -
diacylglycerol kinase (n-C16:1) | 1,2-Diacyl-sn-glycerol (dihexadec-9-enoyl, n-C16:1) + ATP => ADP + H+ + 1,2-dihexadec-9-enoyl-sn-glycerol 3-phosphate | cytosol | 2.7.1.107 | BC72_RS15425 or WP_000002907.1 | -
diacylglycerol kinase (n-C18:0) | 1,2-Diacyl-sn-glycerol (dioctadecanoyl, n-C18:0) + ATP => ADP + H+ + 1,2-dioctadecanoyl-sn-glycerol 3-phosphate | cytosol | 2.7.1.107 | BC72_RS15425 or WP_000002907.1 | -
diacylglycerol kinase (n-C18:1) | 1,2-Diacyl-sn-glycerol (dioctadec-11-enoyl, n-C18:1) + ATP => ADP + H+ + 1,2-dioctadec-11-enoyl-sn-glycerol 3-phosphate | cytosol | 2.7.1.107 | WP_000002907.1 or BC72_RS15425 | -
Ethanolamine-Phosphate Cytidylyltransferase | (2-Aminoethyl)phosphonate + CTP + H+ => CMP-2-aminoethylphosphonate + Diphosphate | cytosol | 2.7.7.14 | BC72_RS19960 | -
Glycerophosphodiester Phosphodiesterase (Glycerophosphocholine) | sn-Glycero-3-phosphocholine + H2O => Choline + Glycerol 3-phosphate + H+ | cytosol | 3.1.4.2, 3.1.4.46 | (WP_000073575.1 or BC72_RS04115 or WP_000779084.1) or BC72_RS09445 | -
Choline dehydrogenase (NADP) | Choline + NADP+ <=> betaine aldehyde + H+ + NADPH | cytosol | - | BC72_RS16000 or BC72_RS14745 or WP_001476184.1 or BC72_RS03230 or BC72_RS23435 or BC72_RS21420 | -
Phosphatidylcholine:Sterol O-Acyltransferase | cholesterol + Phosphatidylcholine => lysophosphatidylcholine + cholesterol ester | cytosol | 2.3.1.43 | WP_000118816.1 or BC72_RS19045 | -
Lysolecithin 2,3-acylmutase | 2-Acyl-Sn-Glycero-3-Phosphocholine <=> lysophosphatidylcholine | cytosol | - | WP_000071137.1 or BC72_RS05095 | -
anteisoheptadecanoyl-Diacylglycerol kinase | 1,2-Dianteisoheptadecanoyl-sn-glycerol + ATP => ADP + H+ + 1,2-dianteisoheptadecanoyl-sn-glycerol 3-phosphate (14-methyl-hexadecanoyl, anteiso-C17) | cytosol | 2.7.1.107 | WP_000002907.1 or BC72_RS15425 | -
anteisopentadecanoyl-Diacylglycerol kinase | 1,2-Dianteisopentadecanoyl-sn-glycerol + ATP => ADP + H+ + 1,2-dianteisopentadecanoyl-sn-glycerol 3-phosphate (12-methyl-tetradecanoyl, anteiso-C15) | cytosol | 2.7.1.107 | WP_000002907.1 or BC72_RS15425 | -
isoheptadecanoyl-Diacylglycerol kinase | 1,2-Diisoheptadecanoyl-sn-glycerol + ATP => ADP + H+ + 1,2-diisoheptadecanoyl-sn-glycerol 3-phosphate (15-methyl-hexadecanoyl, iso-C17) | cytosol | 2.7.1.107 | WP_000002907.1 or BC72_RS15425 | -
isohexadecanoyl-Diacylglycerol kinase | 1,2-Diisohexadecanoyl-sn-glycerol + ATP => ADP + H+ + 1,2-diisohexadecanoyl-sn-glycerol 3-phosphate (14-methyl-pentadecanoyl, iso-C16) | cytosol | 2.7.1.107 | BC72_RS15425 or WP_000002907.1 | -
isopentadecanoyl-Diacylglycerol kinase | 1,2-Diisopentadecanoyl-sn-glycerol + ATP => ADP + H+ + 1,2-diisopentadecanoyl-sn-glycerol 3-phosphate (13-methyl-tetradecanoyl, iso-C15) | cytosol | 2.7.1.107 | WP_000002907.1 or BC72_RS15425 | -
isotetradecanoyl-Diacylglycerol kinase | 1,2-Diisotetradecanoyl-sn-glycerol + ATP => ADP + H+ + 1,2-diisotetradecanoyl-sn-glycerol 3-phosphate (12-methyl-tridecanoyl, iso-C14) | cytosol | 2.7.1.107 | WP_000002907.1 or BC72_RS15425 | -
Lysophospholipase L1 (2-acylglycerophosphoethanolamine, n-C12:0) | 1-Acyl-sn-glycero-3-phosphoethanolamine (n-C12:0) + H2O => laurate + sn-Glycero-3-phosphoethanolamine + H+ | cytosol | 3.1.1.5 | BC72_RS01905 or WP_000487652.1 | -
Glycerophosphodiester phosphodiesterase (Glycerophosphoethanolamine) | sn-Glycero-3-phosphoethanolamine + H2O => Ethanolamine + Glycerol 3-phosphate + H+ | cytosol | 3.1.4.46 | (BC72_RS04115 or WP_000073575.1 or WP_000779084.1) or BC72_RS09445 | -
Lysophospholipase L1 (2-acylglycerophosphoethanolamine, n-C14:0) | 1-Acyl-sn-glycero-3-phosphoethanolamine (n-C14:0) + H2O => sn-Glycero-3-phosphoethanolamine + H+ + tetradecanoate (n-C14:0) | cytosol | 3.1.1.5 | BC72_RS01905 or WP_000487652.1 | -
Lysophospholipase L1 (2-acylglycerophosphoethanolamine, n-C14:1) | 1-Acyl-sn-glycero-3-phosphoethanolamine (n-C14:1) + H2O => sn-Glycero-3-phosphoethanolamine + H+ + tetradecenoate (n-C14:1) | cytosol | 3.1.1.5 | WP_000487652.1 or BC72_RS01905 | -
Lysophospholipase L1 (2-acylglycerophosphoethanolamine, n-C16:0) | 1-Acyl-sn-glycero-3-phosphoethanolamine (n-C16:0) + H2O => sn-Glycero-3-phosphoethanolamine + H+ + Hexadecanoate (n-C16:0) | cytosol | 3.1.1.5 | BC72_RS01905 or WP_000487652.1 | -
Lysophospholipase L1 (2-acylglycerophosphoethanolamine, n-C16:1) | 1-Acyl-sn-glycero-3-phosphoethanolamine (n-C16:1) + H2O => sn-Glycero-3-phosphoethanolamine + H+ + Hexadecenoate (n-C16:1) | cytosol | 3.1.1.5 | BC72_RS01905 or WP_000487652.1 | -
Lysophospholipase L1 (2-acylglycerophosphoethanolamine, n-C18:0) | 1-Acyl-sn-glycero-3-phosphoethanolamine (n-C18:0) + H2O => sn-Glycero-3-phosphoethanolamine + H+ + octadecanoate (n-C18:0) | cytosol | 3.1.1.5 | BC72_RS01905 or WP_000487652.1 | -
Lysophospholipase L1 (2-acylglycerophosphoethanolamine, n-C18:1) | 1-Acyl-sn-glycero-3-phosphoethanolamine (n-C18:1) + H2O => sn-Glycero-3-phosphoethanolamine + H+ + octadecenoate (n-C18:1) | cytosol | 3.1.1.5 | BC72_RS01905 or WP_000487652.1 | -
Lysophospholipase L1 (2-acylglycerophosphoglycerol, n-C12:0) | 1-Acyl-sn-glycero-3-phosphoglycerol (n-C12:0) + H2O => laurate + Glycerophosphoglycerol + H+ | cytosol | 3.1.1.5 | WP_000487652.1 or BC72_RS01905 | -
Glycerophosphodiester phosphodiesterase (Glycerophosphoglycerol) | Glycerophosphoglycerol + H2O => Glycerol 3-phosphate + Glycerol + H+ | cytosol | 3.1.4.46 | (WP_000073575.1 or BC72_RS04115 or WP_000779084.1) or BC72_RS09445 | -
Lysophospholipase L1 (2-acylglycerophosphoglycerol, n-C14:0) | 1-Acyl-sn-glycero-3-phosphoglycerol (n-C14:0) + H2O => Glycerophosphoglycerol + H+ + tetradecanoate (n-C14:0) | cytosol | 3.1.1.5 | BC72_RS01905 or WP_000487652.1 | -
Lysophospholipase L1 (2-acylglycerophosphoglycerol, n-C14:1) | 1-Acyl-sn-glycero-3-phosphoglycerol (n-C14:1) + H2O => Glycerophosphoglycerol + H+ + tetradecenoate (n-C14:1) | cytosol | 3.1.1.5 | BC72_RS01905 or WP_000487652.1 | -
Lysophospholipase L1 (2-acylglycerophosphoglycerol, n-C16:0) | 1-Acyl-sn-glycero-3-phosphoglycerol (n-C16:0) + H2O => Glycerophosphoglycerol + H+ + Hexadecanoate (n-C16:0) | cytosol | 3.1.1.5 | WP_000487652.1 or BC72_RS01905 | -
Lysophospholipase L1 (2-acylglycerophosphoglycerol, n-C16:1) | 1-Acyl-sn-glycero-3-phosphoglycerol (n-C16:1) + H2O => Glycerophosphoglycerol + H+ + Hexadecenoate (n-C16:1) | cytosol | 3.1.1.5 | WP_000487652.1 or BC72_RS01905 | -
Lysophospholipase L1 (2-acylglycerophosphoglycerol, n-C18:0) | 1-Acyl-sn-glycero-3-phosphoglycerol (n-C18:0) + H2O => Glycerophosphoglycerol + H+ + octadecanoate (n-C18:0) | cytosol | 3.1.1.5 | WP_000487652.1 or BC72_RS01905 | -
Lysophospholipase L1 (2-acylglycerophosphoglycerol, n-C18:1) | 1-Acyl-sn-glycero-3-phosphoglycerol (n-C18:1) + H2O => Glycerophosphoglycerol + H+ + octadecenoate (n-C18:1) | cytosol | 3.1.1.5 | WP_000487652.1 or BC72_RS01905 | -
Lysophospholipase L2 (2-acylglycerophosphotidate, n-C12:0) | 2-dodecanoyl-sn-glycerol 3-phosphate + H2O => laurate + Glycerol 3-phosphate + 2 H+ | cytosol | 3.1.1.5 | BC72_RS01905 or WP_000487652.1 | -
Lysophospholipase L2 (2-acylglycerophosphotidate, n-C14:0) | 2-tetradecanoyl-sn-glycerol 3-phosphate + H2O => Glycerol 3-phosphate + 2 H+ + tetradecanoate (n-C14:0) | cytosol | 3.1.1.5 | WP_000487652.1 or BC72_RS01905 | -
Lysophospholipase L2 (2-acylglycerophosphotidate, n-C14:1) | 2-tetradec-7-enoyl-sn-glycerol 3-phosphate + H2O => Glycerol 3-phosphate + 2 H+ + tetradecenoate (n-C14:1) | cytosol | 3.1.1.5 | BC72_RS01905 or WP_000487652.1 | -
Lysophospholipase L2 (2-acylglycerophosphotidate, n-C16:0) | 2-hexadecanoyl-sn-glycerol 3-phosphate + H2O => Glycerol 3-phosphate + 2 H+ + Hexadecanoate (n-C16:0) | cytosol | 3.1.1.5 | WP_000487652.1 or BC72_RS01905 | -
Lysophospholipase L2 (2-acylglycerophosphotidate, n-C16:1) | 2-hexadec-9-enoyl-sn-glycerol 3-phosphate + H2O => Glycerol 3-phosphate + 2 H+ + Hexadecenoate (n-C16:1) | cytosol | 3.1.1.5 | WP_000487652.1 or BC72_RS01905 | -
Lysophospholipase L2 (2-acylglycerophosphotidate, n-C18:0) | 2-octadecanoyl-sn-glycerol 3-phosphate + H2O => Glycerol 3-phosphate + 2 H+ + octadecanoate (n-C18:0) | cytosol | 3.1.1.5 | WP_000487652.1 or BC72_RS01905 | -
Lysophospholipase L2 (2-acylglycerophosphotidate, n-C18:1) | 2-octadec-11-enoyl-sn-glycerol 3-phosphate + H2O => Glycerol 3-phosphate + 2 H+ + octadecenoate (n-C18:1) | cytosol | 3.1.1.5 | BC72_RS01905 or WP_000487652.1 | -
Lysophospholipase L2 (2-acylglycerophosphoethanolamine, n-C12:0) | 2-Acyl-sn-glycero-3-phosphoethanolamine (n-C12:0) + H2O => laurate + sn-Glycero-3-phosphoethanolamine + H+ | cytosol | 3.1.1.5 | BC72_RS01905 or WP_000487652.1 | -
Lysophospholipase L2 (2-acylglycerophosphoethanolamine, n-C14:0) | 2-Acyl-sn-glycero-3-phosphoethanolamine (n-C14:0) + H2O => sn-Glycero-3-phosphoethanolamine + H+ + tetradecanoate (n-C14:0) | cytosol | 3.1.1.5 | WP_000487652.1 or BC72_RS01905 | -
Lysophospholipase L2 (2-acylglycerophosphoethanolamine, n-C14:1) | 2-Acyl-sn-glycero-3-phosphoethanolamine (n-C14:1) + H2O => sn-Glycero-3-phosphoethanolamine + H+ + tetradecenoate (n-C14:1) | cytosol | 3.1.1.5 | WP_000487652.1 or BC72_RS01905 | -
Lysophospholipase L2 (2-acylglycerophosphoethanolamine, n-C16:0) | 2-Acyl-sn-glycero-3-phosphoethanolamine (n-C16:0) + H2O => sn-Glycero-3-phosphoethanolamine + H+ + Hexadecanoate (n-C16:0) | cytosol | 3.1.1.5 | WP_000487652.1 or BC72_RS01905 | -
Lysophospholipase L2 (2-acylglycerophosphoethanolamine, n-C16:1) | 2-Acyl-sn-glycero-3-phosphoethanolamine (n-C16:1) + H2O => sn-Glycero-3-phosphoethanolamine + H+ + Hexadecenoate (n-C16:1) | cytosol | 3.1.1.5 | BC72_RS01905 or WP_000487652.1 | -
Lysophospholipase L2 (2-acylglycerophosphoethanolamine, n-C18:0) | 2-Acyl-sn-glycero-3-phosphoethanolamine (n-C18:0) + H2O => sn-Glycero-3-phosphoethanolamine + H+ + octadecanoate (n-C18:0) | cytosol | 3.1.1.5 | WP_000487652.1 or BC72_RS01905 | -
Lysophospholipase L2 (2-acylglycerophosphoethanolamine, n-C18:1) | 2-Acyl-sn-glycero-3-phosphoethanolamine (n-C18:1) + H2O => sn-Glycero-3-phosphoethanolamine + H+ + octadecenoate (n-C18:1) | cytosol | 3.1.1.5 | BC72_RS01905 or WP_000487652.1 | -
Lysophospholipase L2 (2-acylglycerophosphoglycerol, n-C12:0) | 2-Acyl-sn-glycero-3-phosphoglycerol (n-C12:0) + H2O => laurate + Glycerophosphoglycerol + H+ | cytosol | 3.1.1.5 | WP_000487652.1 or BC72_RS01905 | -
Lysophospholipase L2 (2-acylglycerophosphoglycerol, n-C14:0) | 2-Acyl-sn-glycero-3-phosphoglycerol (n-C14:0) + H2O => Glycerophosphoglycerol + H+ + tetradecanoate (n-C14:0) | cytosol | 3.1.1.5 | WP_000487652.1 or BC72_RS01905 | -
Lysophospholipase L2 (2-acylglycerophosphoglycerol, n-C14:1) | 2-Acyl-sn-glycero-3-phosphoglycerol (n-C14:1) + H2O => Glycerophosphoglycerol + H+ + tetradecenoate (n-C14:1) | cytosol | 3.1.1.5 | BC72_RS01905 or WP_000487652.1 | -
Lysophospholipase L2 (2-acylglycerophosphoglycerol, n-C16:0) | 2-Acyl-sn-glycero-3-phosphoglycerol (n-C16:0) + H2O => Glycerophosphoglycerol + H+ + Hexadecanoate (n-C16:0) | cytosol | 3.1.1.5 | WP_000487652.1 or BC72_RS01905 | -
Lysophospholipase L2 (2-acylglycerophosphoglycerol, n-C16:1) | 2-Acyl-sn-glycero-3-phosphoglycerol (n-C16:1) + H2O => Glycerophosphoglycerol + H+ + Hexadecenoate (n-C16:1) | cytosol | 3.1.1.5 | BC72_RS01905 or WP_000487652.1 | -
Lysophospholipase L2 (2-acylglycerophosphoglycerol, n-C18:0) | 2-Acyl-sn-glycero-3-phosphoglycerol (n-C18:0) + H2O => Glycerophosphoglycerol + H+ + octadecanoate (n-C18:0) | cytosol | 3.1.1.5 | BC72_RS01905 or WP_000487652.1 | -
Lysophospholipase L2 (2-acylglycerophosphoglycerol, n-C18:1) | 2-Acyl-sn-glycero-3-phosphoglycerol (n-C18:1) + H2O => Glycerophosphoglycerol + H+ + octadecenoate (n-C18:1) | cytosol | 3.1.1.5 | BC72_RS01905 or WP_000487652.1 | -
Serine-phosphoethanolamine ethanolaminephosphohydrolase | H2O + Serine phosphoethanolamine <=> O-phosphonatoethanaminium(1-) + H+ + L-serine | cytosol | - | BC72_RS05770 | -
Phosphoethanolamine Cytidyltransferase | CTP + O-phosphonatoethanaminium(1-) + H+ => CDP-ethanolamine(1-) + Diphosphate | cytosol | 2.7.7.14 | BC72_RS19960 | -
Alkyl Acylglycerol Phosphoethanolamine Transferase | 1-alkyl 2-acylglycerol + CDP-ethanolamine(1-) + H+ => 1-alkyl 2-acylglycerol 3-phosphoethanolamine + CMP + H2O | cytosol | - | WP_000964134.1 or BC72_RS22490 | -
S-Adenosyl-L-Methionine:Ethanolamine-Phosphate N-Methyltransferase | S-Adenosyl-L-methionine + O-phosphonatoethanaminium(1-) <=> N-methylethanolaminium phosphate(1-) + S-Adenosyl-L-homocysteine + H+ | cytosol | 2.1.1.103 | WP_000139119.1 | -
CTP:N-methylethanolamine-phosphate cytidylyltransferase | N-methylethanolaminium phosphate(1-) + CTP + H+ <=> CDP-N-methylethanolamine + Diphosphate | cytosol | - | BC72_RS07235 or WP_000246158.1 | -